A KEGG organism pathway
Organism: Pseudomonas aeruginosa PAO1-VE13 (Prokaryotes > Bacteria > other Gammaproteobacteria > Pseudomonas)
Genes are placed on KEGG's reference pathway by orthology. The organism may not use every step.

## Reaction sequence 1 (genes listed for only part of it)
(1) Palmitoyl-CoA => trans-Hexadec-2-enoyl-CoA. Palmitoyl-CoA + FAD <=> trans-Hexadec-2-enoyl-CoA + FADH2 (R01279, EC 1.3.8.7, 1.3.8.8, 1.3.99.-). Catalysed by acyl-CoA dehydrogenase: N297_1577, N297_2623, N297_5151, N297_5167, N297_907; long-chain-acyl-CoA dehydrogenase: N297_1225, N297_4580; acyl-CoA dehydrogenase: N297_2915.
(2) trans-Hexadec-2-enoyl-CoA <=> (S)-3-Hydroxyhexadecanoyl-CoA. (S)-3-Hydroxyhexadecanoyl-CoA <=> trans-Hexadec-2-enoyl-CoA + H2O (R04738, EC 4.2.1.17). Catalysed by enoyl-CoA hydratase: N297_1674, N297_3715; 3-hydroxyacyl-CoA dehydrogenase / enoyl-CoA hydratase / 3-hydroxybutyryl-CoA epimerase: N297_1785; 3-hydroxyacyl-CoA dehydrogenase / enoyl-CoA hydratase / 3-hydroxybutyryl-CoA epimerase / enoyl-CoA isomerase: fadB (N297_3120).
(3) (S)-3-Hydroxyhexadecanoyl-CoA <=> 3-Oxopalmitoyl-CoA. (S)-3-Hydroxyhexadecanoyl-CoA + NAD+ <=> 3-Oxopalmitoyl-CoA + NADH + H+ (R04737, EC 1.1.1.35). Catalysed by 3-hydroxyacyl-CoA dehydrogenase / enoyl-CoA hydratase / 3-hydroxybutyryl-CoA epimerase: N297_1785; 3-hydroxyacyl-CoA dehydrogenase / enoyl-CoA hydratase / 3-hydroxybutyryl-CoA epimerase / enoyl-CoA isomerase: fadB.
(4) 3-Oxopalmitoyl-CoA <=> Tetradecanoyl-CoA + Acetyl-CoA. Tetradecanoyl-CoA + Acetyl-CoA <=> CoA + 3-Oxopalmitoyl-CoA (R03991, EC 2.3.1.16). Catalysed by acetyl-CoA acyltransferase: N297_3044, fadA (N297_3119), N297_3577.
(5) Tetradecanoyl-CoA => trans-Tetradec-2-enoyl-CoA. Tetradecanoyl-CoA + FAD <=> trans-Tetradec-2-enoyl-CoA + FADH2 (R03990, EC 1.3.8.7, 1.3.8.8, 1.3.99.-). Catalysed by acyl-CoA dehydrogenase: N297_1577, N297_2623, N297_5151, N297_5167, N297_907; long-chain-acyl-CoA dehydrogenase: N297_1225, N297_4580; acyl-CoA dehydrogenase: N297_2915.
(6) trans-Tetradec-2-enoyl-CoA <=> (S)-3-Hydroxytetradecanoyl-CoA. (S)-3-Hydroxytetradecanoyl-CoA <=> trans-Tetradec-2-enoyl-CoA + H2O (R04740, EC 4.2.1.17). Catalysed by enoyl-CoA hydratase: N297_1674, N297_3715; 3-hydroxyacyl-CoA dehydrogenase / enoyl-CoA hydratase / 3-hydroxybutyryl-CoA epimerase: N297_1785; 3-hydroxyacyl-CoA dehydrogenase / enoyl-CoA hydratase / 3-hydroxybutyryl-CoA epimerase / enoyl-CoA isomerase: fadB.
(7) (S)-3-Hydroxytetradecanoyl-CoA <=> 3-Oxotetradecanoyl-CoA. (S)-3-Hydroxytetradecanoyl-CoA + NAD+ <=> 3-Oxotetradecanoyl-CoA + NADH (R04739, EC 1.1.1.35). Catalysed by 3-hydroxyacyl-CoA dehydrogenase / enoyl-CoA hydratase / 3-hydroxybutyryl-CoA epimerase: N297_1785; 3-hydroxyacyl-CoA dehydrogenase / enoyl-CoA hydratase / 3-hydroxybutyryl-CoA epimerase / enoyl-CoA isomerase: fadB.
(8) 3-Oxotetradecanoyl-CoA <=> Lauroyl-CoA + Acetyl-CoA. Lauroyl-CoA + Acetyl-CoA <=> CoA + 3-Oxotetradecanoyl-CoA (R03858, EC 2.3.1.16). Catalysed by acetyl-CoA acyltransferase: N297_3044, fadA, N297_3577.
(9) Lauroyl-CoA => 2-trans-Dodecenoyl-CoA. Lauroyl-CoA + FAD <=> 2-trans-Dodecenoyl-CoA + FADH2 (R03857, EC 1.3.8.7, 1.3.8.8, 1.3.99.-). Catalysed by acyl-CoA dehydrogenase: N297_1577, N297_2623, N297_5151, N297_5167, N297_907; long-chain-acyl-CoA dehydrogenase: N297_1225, N297_4580; acyl-CoA dehydrogenase: N297_2915.
(10) 2-trans-Dodecenoyl-CoA <=> (S)-3-Hydroxydodecanoyl-CoA. (S)-3-Hydroxydodecanoyl-CoA <=> 2-trans-Dodecenoyl-CoA + H2O (R04170, EC 4.2.1.17). Catalysed by enoyl-CoA hydratase: N297_1674, N297_3715; 3-hydroxyacyl-CoA dehydrogenase / enoyl-CoA hydratase / 3-hydroxybutyryl-CoA epimerase: N297_1785; 3-hydroxyacyl-CoA dehydrogenase / enoyl-CoA hydratase / 3-hydroxybutyryl-CoA epimerase / enoyl-CoA isomerase: fadB.
(11) (S)-3-Hydroxydodecanoyl-CoA <=> 3-Oxododecanoyl-CoA. (S)-3-Hydroxydodecanoyl-CoA + NAD+ <=> 3-Oxododecanoyl-CoA + NADH + H+ (R04741, EC 1.1.1.35). Catalysed by 3-hydroxyacyl-CoA dehydrogenase / enoyl-CoA hydratase / 3-hydroxybutyryl-CoA epimerase: N297_1785; 3-hydroxyacyl-CoA dehydrogenase / enoyl-CoA hydratase / 3-hydroxybutyryl-CoA epimerase / enoyl-CoA isomerase: fadB.
(12) 3-Oxododecanoyl-CoA <=> Decanoyl-CoA + Acetyl-CoA. Decanoyl-CoA + Acetyl-CoA <=> CoA + 3-Oxododecanoyl-CoA (R04742, EC 2.3.1.16). Catalysed by acetyl-CoA acyltransferase: N297_3044, fadA, N297_3577.
(13) Decanoyl-CoA => trans-Dec-2-enoyl-CoA. Decanoyl-CoA + FAD <=> trans-Dec-2-enoyl-CoA + FADH2 (R04754, EC 1.3.8.7, 1.3.8.8, 1.3.99.-). Catalysed by acyl-CoA dehydrogenase: N297_1577, N297_2623, N297_5151, N297_5167, N297_907; long-chain-acyl-CoA dehydrogenase: N297_1225, N297_4580; acyl-CoA dehydrogenase: N297_2915.
(14) trans-Dec-2-enoyl-CoA <=> (S)-Hydroxydecanoyl-CoA. (S)-Hydroxydecanoyl-CoA <=> trans-Dec-2-enoyl-CoA + H2O (R04744, EC 4.2.1.17). Catalysed by enoyl-CoA hydratase: N297_1674, N297_3715; 3-hydroxyacyl-CoA dehydrogenase / enoyl-CoA hydratase / 3-hydroxybutyryl-CoA epimerase: N297_1785; 3-hydroxyacyl-CoA dehydrogenase / enoyl-CoA hydratase / 3-hydroxybutyryl-CoA epimerase / enoyl-CoA isomerase: fadB.
(15) (S)-Hydroxydecanoyl-CoA <=> 3-Oxodecanoyl-CoA. Reaction R04743. No gene is listed for this step.
(16) 3-Oxodecanoyl-CoA <=> Octanoyl-CoA + Acetyl-CoA. Octanoyl-CoA + Acetyl-CoA <=> CoA + 3-Oxodecanoyl-CoA (R03778, EC 2.3.1.16). Catalysed by acetyl-CoA acyltransferase: N297_3044, fadA, N297_3577.
(17) Octanoyl-CoA => trans-Oct-2-enoyl-CoA. Octanoyl-CoA + FAD <=> trans-Oct-2-enoyl-CoA + FADH2 (R03777, EC 1.3.8.7, 1.3.8.8, 1.3.99.-). Catalysed by acyl-CoA dehydrogenase: N297_1577, N297_2623, N297_5151, N297_5167, N297_907; long-chain-acyl-CoA dehydrogenase: N297_1225, N297_4580; acyl-CoA dehydrogenase: N297_2915.
(18) trans-Oct-2-enoyl-CoA <=> (S)-3-Hydroxyoctanoyl-CoA. (S)-3-Hydroxyoctanoyl-CoA <=> trans-Oct-2-enoyl-CoA + H2O (R04746, EC 4.2.1.17). Catalysed by enoyl-CoA hydratase: N297_1674, N297_3715; 3-hydroxyacyl-CoA dehydrogenase / enoyl-CoA hydratase / 3-hydroxybutyryl-CoA epimerase: N297_1785; 3-hydroxyacyl-CoA dehydrogenase / enoyl-CoA hydratase / 3-hydroxybutyryl-CoA epimerase / enoyl-CoA isomerase: fadB.
(19) (S)-3-Hydroxyoctanoyl-CoA <=> 3-Oxooctanoyl-CoA. (S)-3-Hydroxyoctanoyl-CoA + NAD+ <=> 3-Oxooctanoyl-CoA + NADH + H+ (R04745, EC 1.1.1.35). Catalysed by 3-hydroxyacyl-CoA dehydrogenase / enoyl-CoA hydratase / 3-hydroxybutyryl-CoA epimerase: N297_1785; 3-hydroxyacyl-CoA dehydrogenase / enoyl-CoA hydratase / 3-hydroxybutyryl-CoA epimerase / enoyl-CoA isomerase: fadB.
(20) 3-Oxooctanoyl-CoA <=> Hexanoyl-CoA + Acetyl-CoA. Hexanoyl-CoA + Acetyl-CoA <=> CoA + 3-Oxooctanoyl-CoA (R04747, EC 2.3.1.16). Catalysed by acetyl-CoA acyltransferase: N297_3044, fadA, N297_3577.
(21) Hexanoyl-CoA => trans-Hex-2-enoyl-CoA. Hexanoyl-CoA + FAD <=> trans-Hex-2-enoyl-CoA + FADH2 (R04751, EC 1.3.8.1, 1.3.8.7, 1.3.8.8, 1.3.99.-). Catalysed by butyryl-CoA dehydrogenase: N297_2625; acyl-CoA dehydrogenase: N297_1577, N297_2623, N297_5151, N297_5167, N297_907; long-chain-acyl-CoA dehydrogenase: N297_1225, N297_4580; acyl-CoA dehydrogenase: N297_2915.
(22) trans-Hex-2-enoyl-CoA <=> (S)-Hydroxyhexanoyl-CoA. (S)-Hydroxyhexanoyl-CoA <=> trans-Hex-2-enoyl-CoA + H2O (R04749, EC 4.2.1.17). Catalysed by enoyl-CoA hydratase: N297_1674, N297_3715; 3-hydroxyacyl-CoA dehydrogenase / enoyl-CoA hydratase / 3-hydroxybutyryl-CoA epimerase: N297_1785; 3-hydroxyacyl-CoA dehydrogenase / enoyl-CoA hydratase / 3-hydroxybutyryl-CoA epimerase / enoyl-CoA isomerase: fadB.
(23) (S)-Hydroxyhexanoyl-CoA <=> 3-Oxohexanoyl-CoA. (S)-Hydroxyhexanoyl-CoA + NAD+ <=> 3-Oxohexanoyl-CoA + NADH + H+ (R04748, EC 1.1.1.35). Catalysed by 3-hydroxyacyl-CoA dehydrogenase / enoyl-CoA hydratase / 3-hydroxybutyryl-CoA epimerase: N297_1785; 3-hydroxyacyl-CoA dehydrogenase / enoyl-CoA hydratase / 3-hydroxybutyryl-CoA epimerase / enoyl-CoA isomerase: fadB.
(24) 3-Oxohexanoyl-CoA <=> Butanoyl-CoA + Acetyl-CoA. Acetyl-CoA + Butanoyl-CoA <=> CoA + 3-Oxohexanoyl-CoA (R01177, EC 2.3.1.16, 2.3.1.9). Catalysed by acetyl-CoA C-acetyltransferase: N297_1784, N297_2064, N297_2626, N297_4054, N297_4951; acetyl-CoA acyltransferase: N297_3044, fadA, N297_3577.
(25) Butanoyl-CoA => Crotonoyl-CoA. Butanoyl-CoA + FAD <=> FADH2 + Crotonoyl-CoA (R01175, EC 1.3.8.1, 1.3.8.7, 1.3.99.-). Catalysed by butyryl-CoA dehydrogenase: N297_2625; acyl-CoA dehydrogenase: N297_1577, N297_2623, N297_5151, N297_5167, N297_907; acyl-CoA dehydrogenase: N297_2915.
(26) Crotonoyl-CoA <=> (S)-3-Hydroxybutanoyl-CoA. (S)-3-Hydroxybutanoyl-CoA <=> Crotonoyl-CoA + H2O (R03026, EC 4.2.1.17). Catalysed by enoyl-CoA hydratase: N297_1674, N297_3715; 3-hydroxyacyl-CoA dehydrogenase / enoyl-CoA hydratase / 3-hydroxybutyryl-CoA epimerase: N297_1785; 3-hydroxyacyl-CoA dehydrogenase / enoyl-CoA hydratase / 3-hydroxybutyryl-CoA epimerase / enoyl-CoA isomerase: fadB.
(27) (S)-3-Hydroxybutanoyl-CoA <=> Acetoacetyl-CoA. (S)-3-Hydroxybutanoyl-CoA + NAD+ <=> Acetoacetyl-CoA + NADH + H+ (R01975, EC 1.1.1.35). Catalysed by 3-hydroxyacyl-CoA dehydrogenase / enoyl-CoA hydratase / 3-hydroxybutyryl-CoA epimerase: N297_1785; 3-hydroxyacyl-CoA dehydrogenase / enoyl-CoA hydratase / 3-hydroxybutyryl-CoA epimerase / enoyl-CoA isomerase: fadB.
(28) Acetoacetyl-CoA <=> Acetyl-CoA. 2 Acetyl-CoA <=> CoA + Acetoacetyl-CoA (R00238, EC 2.3.1.16, 2.3.1.9). Catalysed by acetyl-CoA C-acetyltransferase: N297_1784, N297_2064, N297_2626, N297_4054, N297_4951; acetyl-CoA acyltransferase: N297_3044, fadA, N297_3577.

## Further reactions
* Hexadecanoic acid <=> Palmitoyl-CoA. ATP + Hexadecanoic acid + CoA <=> AMP + Palmitoyl-CoA + Diphosphate (R01280, EC 6.2.1.3). Catalysed by long-chain-fatty-acid---CoA ligase: N297_1662, N297_3415, N297_3416.
* (S)-3-Hydroxybutanoyl-CoA <=> (R)-3-Hydroxybutanoyl-CoA (R03276, EC 5.1.2.3). Catalysed by 3-hydroxyacyl-CoA dehydrogenase / enoyl-CoA hydratase / 3-hydroxybutyryl-CoA epimerase: N297_1785; 3-hydroxyacyl-CoA dehydrogenase / enoyl-CoA hydratase / 3-hydroxybutyryl-CoA epimerase / enoyl-CoA isomerase: fadB.
* Glutaryl-CoA => Crotonoyl-CoA. Glutaryl-CoA + FAD <=> FADH2 + Crotonoyl-CoA + CO2 (R02487, EC 1.3.8.6). Catalysed by glutaryl-CoA dehydrogenase: N297_457.
* cis,cis-3,6-Dodecadienoyl-CoA <=> trans,cis-Lauro-2,6-dienoyl-CoA (R04756, EC 5.3.3.8). Catalysed by 3-hydroxyacyl-CoA dehydrogenase / enoyl-CoA hydratase / 3-hydroxybutyryl-CoA epimerase / enoyl-CoA isomerase: fadB.
* Primary alcohol <=> Aldehyde. Primary alcohol + NAD+ <=> Aldehyde + NADH + H+ (R00623, EC 1.1.1.1). Catalysed by S-(hydroxymethyl)glutathione dehydrogenase / alcohol dehydrogenase: N297_3753; alcohol dehydrogenase, propanol-preferring: N297_5613.
* Aldehyde <=> Fatty acid. Aldehyde + NAD+ + H2O <=> Fatty acid + NADH + H+ (R00631, EC 1.2.1.3). Catalysed by aldehyde dehydrogenase (NAD+): N297_5069.
* Fatty acid => omega-Hydroxy fatty acid. Fatty acid + Oxygen + 2 Reduced rubredoxin + 2 H+ <=> omega-Hydroxy fatty acid + 2 Oxidized rubredoxin + H2O (R01347, EC 1.14.15.3). Catalysed by alkane 1-monooxygenase: alkB2 (N297_1567), alkB1 (N297_2651).
* Oxidized rubredoxin => Reduced rubredoxin. 2 Reduced rubredoxin + NAD+ + H+ <=> 2 Oxidized rubredoxin + NADH (R02000, EC 1.18.1.1). Catalysed by rubredoxin---NAD+ reductase: alkT (N297_5529).
* Reduced rubredoxin + Alkane => Primary alcohol + Oxidized rubredoxin. Alkane + 2 Reduced rubredoxin + Oxygen + 2 H+ <=> 2 Oxidized rubredoxin + Primary alcohol + H2O (R02281, EC 1.14.15.3). Catalysed by alkane 1-monooxygenase: alkB2, alkB1.

The pathway described above: Fatty acid degradation - Pseudomonas aeruginosa PAO1-VE13
KEGG pathway paev00071
Class: Metabolism > Lipid metabolism

## Modules complete in this genome
* beta-Oxidation, acyl-CoA synthesis (M00086)
* beta-Oxidation (M00087)
